One subsystem of AGORA2 Acinetobacter baumannii AB4A3, a genome-scale metabolic model of Acinetobacter baumannii AB4A3, version 2.01: 10 reactions and 8 genes.

- D-Erythrose 4-phosphate + H2O + NAD+ ⇌ 4-Phospho-D-erythronate + 2 H+ + NADH in the cytosol. Erythrose 4-phosphate dehydrogenase (EC 1.2.1.72), encoded by 1222032.3.1977.peg.
- 4-Phospho-D-erythronate + NAD+ ⇌ H+ + NADH + 2-Oxo-3-hydroxy-4-phosphobutanoate in the cytosol. Erythronate 4-phosphate (4per) dehydrogenase (EC 1.1.1.290), encoded by 1222032.3.3674_3.peg.
- L-glutamate + 2-Oxo-3-hydroxy-4-phosphobutanoate ⇌ 2-Oxoglutarate + O-Phospho-4-hydroxy-L-threonine in the cytosol. O-Phospho-4-hydroxy-L-threonine:2-oxoglutarate aminotransferase (EC 2.6.1.52), encoded by 1222032.3.2700.peg.
- H2O + O-Phospho-4-hydroxy-L-threonine → 4-Hydroxy-L-threonine + phosphate in the cytosol. 4-Hydroxy-L-threonine synthase (EC 4.2.3.1), encoded by B821_RS0108270.
- NAD+ + O-Phospho-4-hydroxy-L-threonine ⇌ 2-Amino-3-oxo-4-phosphonooxybutyrate + H+ + NADH in the cytosol. NAD-dependent threonine 4-phosphate dehydrogenase (EC 1.1.1.262), encoded by 1222032.3.3110_6.peg.
- 3-Amino-2-oxopropyl phosphate + 1-deoxy-D-xylulose 5-phosphate → 2 H2O + H+ + Pyridoxine 5-phosphate + phosphate in the cytosol. pyridoxine 5-phosphate synthase (EC 2.6.99.2), encoded by 1222032.3.144.peg.
- O2 + Pyridoxine 5-phosphate → Hydrogen peroxide + Pyridoxal 5-phosphate in the cytosol. Pyridoxine 5-Phosphate Oxidase (EC 1.4.3.5), encoded by 1222032.3.394.peg.
- NAD+ + Pyridoxine 5-phosphate → H+ + NADH + Pyridoxal 5-phosphate in the cytosol. pyridoxine 5-phosphate oxidase (anaerboic (EC 1.4.3.5), no gene assigned.
- Glyceraldehyde 3-phosphate + L-glutamine + D-ribulose 5-phosphate(2-) → L-glutamate + 3 H2O + H+ + phosphate + Pyridoxal 5-phosphate in the cytosol. Pyridoxine biosynthesis glutamine amidotransferase (EC 2.4.2.-), no gene assigned.
- H2O + O2 + Pyridoxamine 5-phosphate → Hydrogen peroxide + Ammonium + Pyridoxal 5-phosphate in the cytosol. Pyridoxamine 5-Phosphate Oxidase (EC 1.4.3.5), encoded by B821_RS0102000.

Genes: B821_RS0108270, 1222032.3.1977.peg, 1222032.3.2700.peg, 1222032.3.394.peg, 1222032.3.144.peg, 1222032.3.3674_3.peg, 1222032.3.3110_6.peg, B821_RS0102000

Subsystem: Vitamin B6 metabolism